# Cardiolipin Biosynthesis CL(16:0/22:6(4Z,7Z,10Z,13Z,16Z,19Z)/20:5(5Z,8Z,11Z,14Z,17Z)/20:5(5Z,8Z,11Z,14Z,17Z)) (SMP0208260)

Organism: Homo sapiens
Category: Metabolic

## Summary
Cardiolipin (CL) is an important component of the inner mitochondrial membrane where it constitutes about 20% of the total lipid composition. It is essential for the optimal function of numerous enzymes that are involved in mitochondrial energy metabolism (Wikipedia). Cardiolipin biosynthesis occurs mainly in the mitochondria, but there also exists an alternative synthesis route for CDP-diacylglycerol that takes place in the endoplasmic reticulum. This second route may supplement this pathway. All membrane-localized enzymes are coloured dark green in the image. First, dihydroxyacetone phosphate (or glycerone phosphate) from glycolysis is used by the cytosolic enzyme glycerol-3-phosphate dehydrogenase [NAD(+)] to synthesize sn-glycerol 3-phosphate. Second, the mitochondrial outer membrane enzyme glycerol-3-phosphate acyltransferase esterifies an acyl-group to the sn-1 position of sn-glycerol 3-phosphate to form 1-acyl-sn-glycerol 3-phosphate (lysophosphatidic acid or LPA). Third, the enzyme 1-acyl-sn-glycerol-3-phosphate acyltransferase converts LPA into phosphatidic acid (PA or 1,2-diacyl-sn-glycerol 3-phosphate) by esterifying an acyl-group to the sn-2 position of the glycerol backbone. PA is then transferred to the inner mitochondrial membrane to continue cardiolipin synthesis. Fourth, magnesium-dependent phosphatidate cytidylyltransferase catalyzes the conversion of PA into CDP-diacylglycerol. Fifth, CDP-diacylglycerol--glycerol-3-phosphate 3-phosphatidyltransferase synthesizes phosphatidylglycerophosphate (PGP). Sixth, phosphatidylglycerophosphatase and protein-tyrosine phosphatase dephosphorylates PGP to form phosphatidylglycerol (PG). Last, cardiolipin synthase catalyzes the synthesis of cardiolipin by transferring a phosphatidyl group from a second CDP-diacylglycerol to PG. It requires a divalent metal cation cofactor.

## Proteins
Glycerol-3-phosphate dehydrogenase [NAD(+)], cytoplasmic (GPD1, P21695); 1-Acyl-sn-glycerol-3-phosphate acyltransferase epsilon (AGPAT5, Q9NUQ2); Phosphatidate cytidylyltransferase 2 (CDS2, O95674); CDP-diacylglycerol--glycerol-3-phosphate 3-phosphatidyltransferase, mitochondrial (PGS1, Q32NB8); Phosphatidylglycerophosphatase and protein-tyrosine phosphatase 1 (PTPMT1, Q8WUK0); Cardiolipin synthase (CRLS1, Q9UJA2); Glycerol-3-phosphate acyltransferase

## Genes in the diagram
GPAM

## Metabolites
CDP-DG(16:0/22:6(4Z,7Z,10Z,13Z,16Z,19Z)); CDP-DG(20:5(5Z,8Z,11Z,14Z,17Z)/20:5(5Z,8Z,11Z,14Z,17Z)); Coenzyme A; Cytidine monophosphate; Cytidine triphosphate; Dihydroxyacetone phosphate; Docosahexaenoyl-CoA; Glycerol 3-phosphate; Hydrogen Ion; LysoPA(16:0/0:0); NAD; NADH; PA(16:0/22:6(4Z,7Z,10Z,13Z,16Z,19Z)); PG(16:0/16:0); PGP(16:0/22:6(4Z,7Z,10Z,13Z,16Z,19Z)); Phosphate; Pyrophosphate; Water

## Reactions among these elements
1. Dihydroxyacetone phosphate + NADH => Glycerol 3-phosphate + NAD; catalysed by Glycerol-3-phosphate dehydrogenase [NAD(+)], cytoplasmic (GPD1)
2. LysoPA(16:0/0:0) + Docosahexaenoyl-CoA => PA(16:0/22:6(4Z,7Z,10Z,13Z,16Z,19Z)) + Coenzyme A; catalysed by 1-Acyl-sn-glycerol-3-phosphate acyltransferase epsilon (AGPAT5)
3. Cytidine triphosphate + PA(16:0/22:6(4Z,7Z,10Z,13Z,16Z,19Z)) => Pyrophosphate + CDP-DG(16:0/22:6(4Z,7Z,10Z,13Z,16Z,19Z)); catalysed by Phosphatidate cytidylyltransferase 2 (CDS2)
4. CDP-DG(16:0/22:6(4Z,7Z,10Z,13Z,16Z,19Z)) + Glycerol 3-phosphate => PGP(16:0/22:6(4Z,7Z,10Z,13Z,16Z,19Z)) + Cytidine monophosphate; catalysed by CDP-diacylglycerol--glycerol-3-phosphate 3-phosphatidyltransferase, mitochondrial (PGS1)

## References
PMID 16678169, PMID 21173190, PMID 22409430, PMID 18238778, PMID 16460752, PMID 24549054, PMID 7772607, PMID 14702039, PMID 17974005